Pyruvate metabolism in Limosilactobacillus reuteri
Subsystem of Lreu_draft_2 (Lactobacillus_reuteri_MM41A_GEM), a genome-scale metabolic model of Limosilactobacillus reuteri. It holds 5 reactions and 20 genes.
The model file names no subsystems; reactions are grouped by the subsystem or pathway that their identifiers have in BiGG, VMH, KEGG or MetaCyc, so a group may be only a fragment of its pathway.

reaction | equation | compartment | EC | gene rule | PMID
Acetate kinase | Acetate + ATP ⇌ Acetyl phosphate + ADP | cytosol | 2.7.2.1, 2.7.2.15 | (((LLMG_RS11480_missing or MBLCLPDI_00611) or (b1849_missing or MBLCLPDI_00611 or b3115_missing)) or (MBLCLPDI_00611 or MBLCLPDI_01889)) or (MBLCLPDI_00611 or lp_0210_missing or lp_0310_missing) | -
Phosphotransacetylase | Acetyl-CoA + Phosphate ⇌ Acetyl phosphate + CoA | cytosol | 2.3.1.8 | MBLCLPDI_00439 or b2458_missing | -
Alcohol dehydrogenase (ethanol) | Ethanol + NAD+ ⇌ Acetaldehyde + H+ + NADH | cytosol | 1.1.1.1, 1.1.1.71 | (((MBLCLPDI_01747 or MBLCLPDI_00350) or (MBLCLPDI_00350 or MBLCLPDI_01648)) or (MBLCLPDI_00399 or MBLCLPDI_01747 or MBLCLPDI_00350)) or (MBLCLPDI_01747 or lp_1665_missing or MBLCLPDI_00350) | -
Acetaldehyde dehydrogenase (acetylating) | Acetaldehyde + CoA + NAD+ ⇌ Acetyl-CoA + H+ + NADH | cytosol | 1.2.1.10 | (b0351_missing or MBLCLPDI_00350) or (MBLCLPDI_00350 or lp_0329_missing) | -
D-lactate dehydrogenase | D-Lactate + NAD+ ⇌ H+ + NADH + Pyruvate | cytosol | 1.1.1.28 | MBLCLPDI_01848 or MBLCLPDI_00047 or MBLCLPDI_00768 or MBLCLPDI_01787 | -

Genes: b0351_missing, MBLCLPDI_00350, lp_0329_missing, LLMG_RS11480_missing, MBLCLPDI_00611, b1849_missing, b3115_missing, MBLCLPDI_01889, lp_0210_missing, lp_0310_missing, MBLCLPDI_01747, MBLCLPDI_01648, MBLCLPDI_00399, lp_1665_missing, MBLCLPDI_01848, MBLCLPDI_00047, MBLCLPDI_00768, MBLCLPDI_01787, MBLCLPDI_00439, b2458_missing